One subsystem of Staphylococcus aureus subsp. aureus N315 (4less/SysBioProject), a genome-scale metabolic model of Staphylococcus aureus subsp. aureus N315: 3 reactions and 2 genes.

reaction | equation | compartment | EC | gene rule | PMID
Histidinol-phosphatase | H2O + L-Histidinol phosphate → L-Histidinol + Phosphate | cytosol | 3.1.3.15 | - | -
Histidinol dehydrogenase | H2O + L-Histidinol + 2 NAD+ → 3 H+ + L-Histidine + 2 NADH | cytosol | 1.1.1.23 | SA_RS14140 | -
Phosphoribosyl-ATP pyrophosphatase | H2O + 1-(5-Phosphoribosyl)-ATP → H+ + Diphosphate + 1-(5-Phosphoribosyl)-AMP | cytosol | 3.6.1.31 | SA_RS14110 | -

Subsystem: Histidine Metabolism